Transport, periplasmatic in Escherichia coli KTE96 (part 5 of 5)
Subsystem of AGORA2 Escherichia coli KTE96, a genome-scale metabolic model of Escherichia coli KTE96, version 2.01. It holds 1077 reactions.

871. Glucuronate transport in via proton symport SKF 96990 Glucuronide, periplasmatic
   proton [periplasm] + SKF 96990 Glucuronide [periplasm] => proton [cytosol] + SKF 96990 Glucuronide [cytosol]

872. beta-glucuronidase reaction product export SKF 96990, periplasmatic
   SKF 96990 [cytosol] => SKF 96990 [periplasm]

873. SKF 96990 diffusion extracellular to periplasm
   SKF 96990 [extracellular space] <=> SKF 96990 [periplasm]

874. SKF 89124 Glucuronide diffusion extracellular to periplasm
   SKF 89124 Glucuronide [extracellular space] <=> SKF 89124 Glucuronide [periplasm]

875. Glucuronate transport in via proton symport SKF 89124 Glucuronide, periplasmatic
   proton [periplasm] + SKF 89124 Glucuronide [periplasm] => proton [cytosol] + SKF 89124 Glucuronide [cytosol]

876. beta-glucuronidase reaction product export Hydroxy Ropinirole, periplasmatic
   Hydroxy Ropinirole [cytosol] => Hydroxy Ropinirole [periplasm]

877. Hydroxy Ropinirole diffusion extracellular to periplasm
   Hydroxy Ropinirole [extracellular space] <=> Hydroxy Ropinirole [periplasm]

878. rosuvastatin-glucuronide diffusion extracellular to periplasm
   rosuvastatin-glucuronide [extracellular space] <=> rosuvastatin-glucuronide [periplasm]

879. Glucuronate transport in via proton symport rosuvastatin-glucuronide, periplasmatic
   proton [periplasm] + rosuvastatin-glucuronide [periplasm] => proton [cytosol] + rosuvastatin-glucuronide [cytosol]

880. beta-glucuronidase reaction product export rosuvastatin, periplasmatic
   rosuvastatin [cytosol] => rosuvastatin [periplasm]

881. rosuvastatin diffusion extracellular to periplasm
   rosuvastatin [extracellular space] <=> rosuvastatin [periplasm]

882. R-6-Hydroxywarfarin Glucuronate diffusion extracellular to periplasm
   R-6-Hydroxywarfarin Glucuronate [extracellular space] <=> R-6-Hydroxywarfarin Glucuronate [periplasm]

883. Glucuronate transport in via proton symport R-6-Hydroxywarfarin Glucuronate, periplasmatic
   R-6-Hydroxywarfarin Glucuronate [periplasm] + proton [periplasm] => R-6-Hydroxywarfarin Glucuronate [cytosol] + proton [cytosol]

884. beta-glucuronidase reaction product export R-6-Hydroxywarfarin, periplasmatic
   R-6-Hydroxywarfarin [cytosol] => R-6-Hydroxywarfarin [periplasm]

885. R-6-Hydroxywarfarin diffusion extracellular to periplasm
   R-6-Hydroxywarfarin [extracellular space] <=> R-6-Hydroxywarfarin [periplasm]

886. R-7-Hydroxy Warfarin Glucuronate diffusion extracellular to periplasm
   R-7-Hydroxy Warfarin Glucuronate [extracellular space] <=> R-7-Hydroxy Warfarin Glucuronate [periplasm]

887. Glucuronate transport in via proton symport R-7-Hydroxy Warfarin Glucuronate, periplasmatic
   R-7-Hydroxy Warfarin Glucuronate [periplasm] + proton [periplasm] => R-7-Hydroxy Warfarin Glucuronate [cytosol] + proton [cytosol]

888. beta-glucuronidase reaction product export R-7-Hydroxywarfarin, periplasmatic
   R-7-Hydroxywarfarin [cytosol] => R-7-Hydroxywarfarin [periplasm]

889. R-7-Hydroxywarfarin diffusion extracellular to periplasm
   R-7-Hydroxywarfarin [extracellular space] <=> R-7-Hydroxywarfarin [periplasm]

890. R-8-Hydroxywarfarin Glucuronate diffusion extracellular to periplasm
   R-8-Hydroxywarfarin Glucuronate [extracellular space] <=> R-8-Hydroxywarfarin Glucuronate [periplasm]

891. Glucuronate transport in via proton symport R-8-Hydroxywarfarin Glucuronate, periplasmatic
   R-8-Hydroxywarfarin Glucuronate [periplasm] + proton [periplasm] => R-8-Hydroxywarfarin Glucuronate [cytosol] + proton [cytosol]

892. beta-glucuronidase reaction product export R-8-Hydroxywarfarin, periplasmatic
   R-8-Hydroxywarfarin [cytosol] => R-8-Hydroxywarfarin [periplasm]

893. R-8-Hydroxywarfarin diffusion extracellular to periplasm
   R-8-Hydroxywarfarin [extracellular space] <=> R-8-Hydroxywarfarin [periplasm]

894. Salicin diffusion extracellular to periplasm
   Salicin [extracellular space] <=> Salicin [periplasm]

895. salicin transport via PEP:Pyr PTS, periplasmatic
   Phosphoenolpyruvate [cytosol] + Salicin [periplasm] => Pyruvate [cytosol] + Salicin 6-phosphate [cytosol]

896. D-glucitol diffusion extracellular to periplasm
   D-glucitol [extracellular space] <=> D-glucitol [periplasm]

897. D sorbitol transport via PEPPyr PTS, periplasmatic
   Phosphoenolpyruvate [cytosol] + D-glucitol [periplasm] => Pyruvate [cytosol] + D-Sorbitol 6-phosphate [cytosol]

898. beta-glucuronidase reaction product export Sb-611855 (Intermediate Of M3), periplasmatic
   Sb-611855 (Intermediate Of M3) [cytosol] => Sb-611855 (Intermediate Of M3) [periplasm]

899. Sb-611855 (Intermediate Of M3) diffusion extracellular to periplasm
   Sb-611855 (Intermediate Of M3) [extracellular space] <=> Sb-611855 (Intermediate Of M3) [periplasm]

900. beta-glucuronidase reaction product export Sb_Y (Intermediate Of M4), periplasmatic
   Sb_Y (Intermediate Of M4) [cytosol] => Sb_Y (Intermediate Of M4) [periplasm]

901. Sb_Y (Intermediate Of M4) diffusion extracellular to periplasm
   Sb_Y (Intermediate Of M4) [extracellular space] <=> Sb_Y (Intermediate Of M4) [periplasm]

902. SCH 488128 diffusion extracellular to periplasm
   SCH 488128 [extracellular space] <=> SCH 488128 [periplasm]

903. Glucuronate transport in via proton symport SCH 488128, periplasmatic
   proton [periplasm] + SCH 488128 [periplasm] => proton [cytosol] + SCH 488128 [cytosol]

904. SCH 57871 Glucuronide diffusion extracellular to periplasm
   SCH 57871 Glucuronide [extracellular space] <=> SCH 57871 Glucuronide [periplasm]

905. Glucuronate transport in via proton symport SCH 57871 Glucuronide, periplasmatic
   proton [periplasm] + SCH 57871 Glucuronide [periplasm] => proton [cytosol] + SCH 57871 Glucuronide [cytosol]

906. beta-glucuronidase reaction product export SCH 57871, periplasmatic
   SCH 57871 [cytosol] => SCH 57871 [periplasm]

907. SCH 57871 diffusion extracellular to periplasm
   SCH 57871 [extracellular space] <=> SCH 57871 [periplasm]

908. D-serine diffusion extracellular to periplasm
   D-serine [extracellular space] <=> D-serine [periplasm]

909. d_Serine transport via proton symport, periplasmatic
   proton [periplasm] + D-serine [periplasm] <=> proton [cytosol] + D-serine [cytosol]

910. L-serine diffusion extracellular to periplasm
   L-serine [extracellular space] <=> L-serine [periplasm]

911. Major Facilitator (Mfs) Tcdb:2.A.18.8.1, periplasmatic
   proton [periplasm] + L-serine [periplasm] => proton [cytosol] + L-serine [cytosol]

912. Major Facilitator (Mfs) Tcdb:2.A.1.44.1, periplasmatic
   L-serine [periplasm] <=> L-serine [cytosol]

913. Nw 1689 Acyl Glucuronide diffusion extracellular to periplasm
   Nw 1689 Acyl Glucuronide [extracellular space] <=> Nw 1689 Acyl Glucuronide [periplasm]

914. Glucuronate transport in via proton symport Nw 1689 Acyl Glucuronide, periplasmatic
   proton [periplasm] + Nw 1689 Acyl Glucuronide [periplasm] => proton [cytosol] + Nw 1689 Acyl Glucuronide [cytosol]

915. beta-glucuronidase reaction product export Nw 1689 (N-Dealkylated Safinamide), periplasmatic
   Nw 1689 (N-Dealkylated Safinamide) [cytosol] => Nw 1689 (N-Dealkylated Safinamide) [periplasm]

916. Nw 1689 (N-Dealkylated Safinamide) diffusion extracellular to periplasm
   Nw 1689 (N-Dealkylated Safinamide) [extracellular space] <=> Nw 1689 (N-Dealkylated Safinamide) [periplasm]

917. Sulfathiazole Glucuronide diffusion extracellular to periplasm
   Sulfathiazole Glucuronide [extracellular space] <=> Sulfathiazole Glucuronide [periplasm]

918. Glucuronate transport in via proton symport Sulfathiazole Glucuronide, periplasmatic
   proton [periplasm] + Sulfathiazole Glucuronide [periplasm] => proton [cytosol] + Sulfathiazole Glucuronide [cytosol]

919. beta-glucuronidase reaction product export Sulfathiazole, periplasmatic
   Sulfathiazole [cytosol] => Sulfathiazole [periplasm]

920. Sulfathiazole diffusion extracellular to periplasm
   Sulfathiazole [extracellular space] <=> Sulfathiazole [periplasm]

921. Siroheme diffusion extracellular to periplasm
   Siroheme [extracellular space] <=> Siroheme [periplasm]

922. Siroheme transport via ABC system, periplasmatic
   ATP [cytosol] + Water [cytosol] + Siroheme [periplasm] => ADP [cytosol] + proton [cytosol] + hydrogenphosphate [cytosol] + Siroheme [cytosol]

923. simvastatin-acyl-glucuronide diffusion extracellular to periplasm
   simvastatin-acyl-glucuronide [extracellular space] <=> simvastatin-acyl-glucuronide [periplasm]

924. Glucuronate transport in via proton symport simvastatin-acyl-glucuronide, periplasmatic
   proton [periplasm] + simvastatin-acyl-glucuronide [periplasm] => proton [cytosol] + simvastatin-acyl-glucuronide [cytosol]

925. 2-Sulfamoylacetylphenol Glucuronide diffusion extracellular to periplasm
   2-Sulfamoylacetylphenol Glucuronide [extracellular space] <=> 2-Sulfamoylacetylphenol Glucuronide [periplasm]

926. Glucuronate transport in via proton symport 2-Sulfamoylacetylphenol Glucuronide, periplasmatic
   proton [periplasm] + 2-Sulfamoylacetylphenol Glucuronide [periplasm] => proton [cytosol] + 2-Sulfamoylacetylphenol Glucuronide [cytosol]

927. beta-glucuronidase reaction product export 2-Sulfamoylacetylphenol, periplasmatic
   2-Sulfamoylacetylphenol [cytosol] => 2-Sulfamoylacetylphenol [periplasm]

928. 2-Sulfamoylacetylphenol diffusion extracellular to periplasm
   2-Sulfamoylacetylphenol [extracellular space] <=> 2-Sulfamoylacetylphenol [periplasm]

929. beta-glucuronidase reaction product export simvastatin dihydroxy acid form, periplasmatic
   simvastatin dihydroxy acid form [cytosol] => simvastatin dihydroxy acid form [periplasm]

930. simvastatin dihydroxy acid form diffusion extracellular to periplasm
   simvastatin dihydroxy acid form [extracellular space] <=> simvastatin dihydroxy acid form [periplasm]

931. SN38 glucuronide diffusion extracellular to periplasm
   SN38 glucuronide [extracellular space] <=> SN38 glucuronide [periplasm]

932. Glucuronate transport in via proton symport SN38 glucuronide, periplasmatic
   proton [periplasm] + SN38 glucuronide [periplasm] => proton [cytosol] + SN38 glucuronide [cytosol]

933. beta-glucuronidase reaction product export SN-38 (active metabolite of irinotecan), periplasmatic
   SN-38 [cytosol] => SN-38 [periplasm]

934. SN-38 diffusion extracellular to periplasm
   SN-38 [extracellular space] <=> SN-38 [periplasm]

935. sulfate diffusion extracellular to periplasm
   sulfate [extracellular space] <=> sulfate [periplasm]

936. sulfate transport via ABC system, periplasmatic, EC 3.6.3.25
   ATP [cytosol] + Water [cytosol] + sulfate [periplasm] => ADP [cytosol] + proton [cytosol] + hydrogenphosphate [cytosol] + sulfate [cytosol]

937. Spermidine diffusion extracellular to periplasm
   Spermidine [extracellular space] <=> Spermidine [periplasm]

938. spermidine transport via ABC system, periplasmatic, EC 3.6.3.31
   ATP [cytosol] + Water [cytosol] + Spermidine [periplasm] => ADP [cytosol] + proton [cytosol] + hydrogenphosphate [cytosol] + Spermidine [cytosol]

939. Sulfinpyrazone Glucuronide diffusion extracellular to periplasm
   Sulfinpyrazone Glucuronide [extracellular space] <=> Sulfinpyrazone Glucuronide [periplasm]

940. Glucuronate transport in via proton symport Sulfinpyrazone Glucuronide, periplasmatic
   proton [periplasm] + Sulfinpyrazone Glucuronide [periplasm] => proton [cytosol] + Sulfinpyrazone Glucuronide [cytosol]

941. Sulfinpyrazone Sulfone Glucuronide diffusion extracellular to periplasm
   Sulfinpyrazone Sulfone Glucuronide [extracellular space] <=> Sulfinpyrazone Sulfone Glucuronide [periplasm]

942. Glucuronate transport in via proton symport Sulfinpyrazone Sulfone Glucuronide, periplasmatic
   proton [periplasm] + Sulfinpyrazone Sulfone Glucuronide [periplasm] => proton [cytosol] + Sulfinpyrazone Sulfone Glucuronide [cytosol]

943. beta-glucuronidase reaction product export Sulfinpyrazone Sulfone, periplasmatic
   Sulfinpyrazone Sulfone [cytosol] => Sulfinpyrazone Sulfone [periplasm]

944. Sulfinpyrazone Sulfone diffusion extracellular to periplasm
   Sulfinpyrazone Sulfone [extracellular space] <=> Sulfinpyrazone Sulfone [periplasm]

945. beta-glucuronidase reaction product export Sulfinpyrazone, periplasmatic
   Sulfinpyrazone [cytosol] => Sulfinpyrazone [periplasm]

946. Sulfinpyrazone diffusion extracellular to periplasm
   Sulfinpyrazone [extracellular space] <=> Sulfinpyrazone [periplasm]

947. Sitagliptin M3 (Ether Glucuronide Conjugate Of A Hydroxylated Derivative) diffusion extracellular to periplasm
   Sitagliptin M3 (Ether Glucuronide Conjugate Of A Hydroxylated Derivative) [extracellular space] <=> Sitagliptin M3 (Ether Glucuronide Conjugate Of A Hydroxylated Derivative) [periplasm]

948. Glucuronate transport in via proton symport Sitagliptin M3 (Ether Glucuronide Conjugate Of A Hydroxylated Derivative), periplasm... <Preview truncated at 128 characters>
   proton [periplasm] + Sitagliptin M3 (Ether Glucuronide Conjugate Of A Hydroxylated Derivative) [periplasm] => proton [cytosol] + Sitagliptin M3 (Ether Glucuronide Conjugate Of A Hydroxylated Derivative) [cytosol]

949. Sitagliptin M4 (N-Carbomyl Glucuronide Conjugate) diffusion extracellular to periplasm
   Sitagliptin M4 (N-Carbomyl Glucuronide Conjugate) [extracellular space] <=> Sitagliptin M4 (N-Carbomyl Glucuronide Conjugate) [periplasm]

950. Glucuronate transport in via proton symport Sitagliptin M4 (N-Carbomyl Glucuronide Conjugate), periplasmatic
   proton [periplasm] + Sitagliptin M4 (N-Carbomyl Glucuronide Conjugate) [periplasm] => proton [cytosol] + Sitagliptin M4 (N-Carbomyl Glucuronide Conjugate) [cytosol]

951. beta-glucuronidase reaction product export Sitagliptin, periplasmatic
   Sitagliptin [cytosol] => Sitagliptin [periplasm]

952. Sitagliptin diffusion extracellular to periplasm
   Sitagliptin [extracellular space] <=> Sitagliptin [periplasm]

953. Sucrose diffusion extracellular to periplasm
   Sucrose [extracellular space] <=> Sucrose [periplasm]

954. sucrose transport via PEP:Pyr PTS, periplasmatic
   Phosphoenolpyruvate [cytosol] + Sucrose [periplasm] => Pyruvate [cytosol] + Sucrose 6-phosphate [cytosol]

955. sulfoacetate diffusion extracellular to periplasm
   sulfoacetate [extracellular space] <=> sulfoacetate [periplasm]

956. sulfoacetate transport via ABC system, periplasmatic
   ATP [cytosol] + Water [cytosol] + sulfoacetate [periplasm] => ADP [cytosol] + proton [cytosol] + hydrogenphosphate [cytosol] + sulfoacetate [cytosol]

957. S-4-Hydroxywarfarin Glucuronate diffusion extracellular to periplasm
   S-4-Hydroxywarfarin Glucuronate [extracellular space] <=> S-4-Hydroxywarfarin Glucuronate [periplasm]

958. Glucuronate transport in via proton symport S-4-Hydroxywarfarin Glucuronate, periplasmatic
   S-4-Hydroxywarfarin Glucuronate [periplasm] + proton [periplasm] => S-4-Hydroxywarfarin Glucuronate [cytosol] + proton [cytosol]

959. beta-glucuronidase reaction product export S-4-Hydroxywarfarin, periplasmatic
   S-4-Hydroxywarfarin [cytosol] => S-4-Hydroxywarfarin [periplasm]

960. S-4-Hydroxywarfarin diffusion extracellular to periplasm
   S-4-Hydroxywarfarin [extracellular space] <=> S-4-Hydroxywarfarin [periplasm]

961. S-6-Hydroxywarfarin Glucuronate diffusion extracellular to periplasm
   S-6-Hydroxywarfarin Glucuronate [extracellular space] <=> S-6-Hydroxywarfarin Glucuronate [periplasm]

962. Glucuronate transport in via proton symport S-6-Hydroxywarfarin Glucuronate, periplasmatic
   S-6-Hydroxywarfarin Glucuronate [periplasm] + proton [periplasm] => S-6-Hydroxywarfarin Glucuronate [cytosol] + proton [cytosol]

963. beta-glucuronidase reaction product export S-6-Hydroxywarfarin, periplasmatic
   S-6-Hydroxywarfarin [cytosol] => S-6-Hydroxywarfarin [periplasm]

964. S-6-Hydroxywarfarin diffusion extracellular to periplasm
   S-6-Hydroxywarfarin [extracellular space] <=> S-6-Hydroxywarfarin [periplasm]

965. N-(2-Methyl-3-Chlorophenyl)-Anthranilic Acid diffusion extracellular to periplasm
   N-(2-Methyl-3-Chlorophenyl)-Anthranilic Acid [extracellular space] <=> N-(2-Methyl-3-Chlorophenyl)-Anthranilic Acid [periplasm]

966. Glucuronate transport in via proton symport N-(2-Methyl-3-Chlorophenyl)-Anthranilic Acid, periplasmatic
   proton [periplasm] + N-(2-Methyl-3-Chlorophenyl)-Anthranilic Acid [periplasm] => proton [cytosol] + N-(2-Methyl-3-Chlorophenyl)-Anthranilic Acid [cytosol]

967. Taurine diffusion extracellular to periplasm
   Taurine [extracellular space] <=> Taurine [periplasm]

968. taurine transport via ABC system, periplasmatic, EC 3.6.3.36
   ATP [cytosol] + Water [cytosol] + Taurine [periplasm] => ADP [cytosol] + proton [cytosol] + hydrogenphosphate [cytosol] + Taurine [cytosol]

969. Troglitazone Glucuronide diffusion extracellular to periplasm
   Troglitazone Glucuronide [extracellular space] <=> Troglitazone Glucuronide [periplasm]

970. Glucuronate transport in via proton symport Troglitazone Glucuronide, periplasmatic
   proton [periplasm] + Troglitazone Glucuronide [periplasm] => proton [cytosol] + Troglitazone Glucuronide [cytosol]

971. beta-glucuronidase reaction product export Troglitazone, periplasmatic
   Troglitazone [cytosol] => Troglitazone [periplasm]

972. Troglitazone diffusion extracellular to periplasm
   Troglitazone [extracellular space] <=> Troglitazone [periplasm]

973. Thiamin diffusion extracellular to periplasm
   Thiamin [extracellular space] <=> Thiamin [periplasm]

974. thiamine transport via ABC system, periplasmatic
   ATP [cytosol] + Water [cytosol] + Thiamin [periplasm] => ADP [cytosol] + proton [cytosol] + hydrogenphosphate [cytosol] + Thiamin [cytosol]

975. Thiamine Transport in via Proton Antiport, periplasmatic
   proton [cytosol] + Thiamin [periplasm] <=> proton [periplasm] + Thiamin [cytosol]

976. L-threonine diffusion extracellular to periplasm
   L-threonine [extracellular space] <=> L-threonine [periplasm]

977. L-threonine reversible transport via proton symport, periplasmatic
   proton [periplasm] + L-threonine [periplasm] <=> proton [cytosol] + L-threonine [cytosol]

978. beta-glucuronidase reaction product export thiomethyl-sulphoxide-conjugate-acetaminophen, periplasmatic
   thiomethyl-sulphoxide-conjugate-acetaminophen [cytosol] => thiomethyl-sulphoxide-conjugate-acetaminophen [periplasm]

979. thiomethyl-sulphoxide-conjugate-acetaminophen diffusion extracellular to periplasm
   thiomethyl-sulphoxide-conjugate-acetaminophen [extracellular space] <=> thiomethyl-sulphoxide-conjugate-acetaminophen [periplasm]

980. Thymidine diffusion extracellular to periplasm
   Thymidine [extracellular space] <=> Thymidine [periplasm]

981. Thymidine Transport in via Proton Symport Reversible, periplasmatic
   proton [periplasm] + Thymidine [periplasm] <=> proton [cytosol] + Thymidine [cytosol]

982. Thymidine Transport in via Sodium Symport, periplasmatic
   Sodium [periplasm] + Thymidine [periplasm] => Sodium [cytosol] + Thymidine [cytosol]

983. beta-glucuronidase reaction product export Tolfenamic Acid 1A, periplasmatic
   Tolfenamic Acid 1A [cytosol] => Tolfenamic Acid 1A [periplasm]

984. Tolfenamic Acid 1A diffusion extracellular to periplasm
   Tolfenamic Acid 1A [extracellular space] <=> Tolfenamic Acid 1A [periplasm]

985. beta-glucuronidase reaction product export Tolfenamic Acid 1B, periplasmatic
   Tolfenamic Acid 1B [cytosol] => Tolfenamic Acid 1B [periplasm]

986. Tolfenamic Acid 1B diffusion extracellular to periplasm
   Tolfenamic Acid 1B [extracellular space] <=> Tolfenamic Acid 1B [periplasm]

987. beta-glucuronidase reaction product export Tolfenamic Acid 1X, periplasmatic
   Tolfenamic Acid 1X [cytosol] => Tolfenamic Acid 1X [periplasm]

988. Tolfenamic Acid 1X diffusion extracellular to periplasm
   Tolfenamic Acid 1X [extracellular space] <=> Tolfenamic Acid 1X [periplasm]

989. beta-glucuronidase reaction product export Tolfenamic Acid 2A, periplasmatic
   Tolfenamic Acid 2A [cytosol] => Tolfenamic Acid 2A [periplasm]

990. Tolfenamic Acid 2A diffusion extracellular to periplasm
   Tolfenamic Acid 2A [extracellular space] <=> Tolfenamic Acid 2A [periplasm]

991. beta-glucuronidase reaction product export Tolfenamic Acid 2, periplasmatic
   Tolfenamic Acid 2 [cytosol] => Tolfenamic Acid 2 [periplasm]

992. Tolfenamic Acid 2 diffusion extracellular to periplasm
   Tolfenamic Acid 2 [extracellular space] <=> Tolfenamic Acid 2 [periplasm]

993. beta-glucuronidase reaction product export Tolfenamic Acid 3, periplasmatic
   Tolfenamic Acid 3 [cytosol] => Tolfenamic Acid 3 [periplasm]

994. Tolfenamic Acid 3 diffusion extracellular to periplasm
   Tolfenamic Acid 3 [extracellular space] <=> Tolfenamic Acid 3 [periplasm]

995. beta-glucuronidase reaction product export Tolfenamic Acid 4, periplasmatic
   Tolfenamic Acid 4 [cytosol] => Tolfenamic Acid 4 [periplasm]

996. Tolfenamic Acid 4 diffusion extracellular to periplasm
   Tolfenamic Acid 4 [extracellular space] <=> Tolfenamic Acid 4 [periplasm]

997. N-(2-Hydroxymethyl-3-Chlorophenyl)-Anthranilic Acid  diffusion extracellular to periplasm
   N-(2-Hydroxymethyl-3-Chlorophenyl)-Anthranilic Acid [extracellular space] <=> N-(2-Hydroxymethyl-3-Chlorophenyl)-Anthranilic Acid [periplasm]

998. Glucuronate transport in via proton symport N-(2-Hydroxymethyl-3-Chlorophenyl)-Anthranilic Acid, periplasmatic
   proton [periplasm] + N-(2-Hydroxymethyl-3-Chlorophenyl)-Anthranilic Acid [periplasm] => proton [cytosol] + N-(2-Hydroxymethyl-3-Chlorophenyl)-Anthranilic Acid [cytosol]

999. N-(2-Hydroxymethyl-3-Chloro-4-Hydroxyphenyl)-Anthranilic Acid  diffusion extracellular to periplasm
   N-(2-Hydroxymethyl-3-Chloro-4-Hydroxyphenyl)-Anthranilic Acid [extracellular space] <=> N-(2-Hydroxymethyl-3-Chloro-4-Hydroxyphenyl)-Anthranilic Acid [periplasm]

1000. Glucuronate transport in via proton symport N-(2-Hydroxymethyl-3-Chloro-4-Hydroxyphenyl)-Anthranilic Acid, periplasmatic
   proton [periplasm] + N-(2-Hydroxymethyl-3-Chloro-4-Hydroxyphenyl)-Anthranilic Acid [periplasm] => proton [cytosol] + N-(2-Hydroxymethyl-3-Chloro-4-Hydroxyphenyl)-Anthranilic Acid [cytosol]

1001. N-(2-Formyl-3-Chlorophenyl) Anthranilic Acid  diffusion extracellular to periplasm
   N-(2-Formyl-3-Chlorophenyl) Anthranilic Acid [extracellular space] <=> N-(2-Formyl-3-Chlorophenyl) Anthranilic Acid [periplasm]

1002. Glucuronate transport in via proton symport N-(2-Formyl-3-Chlorophenyl) Anthranilic Acid, periplasmatic
   proton [periplasm] + N-(2-Formyl-3-Chlorophenyl) Anthranilic Acid [periplasm] => proton [cytosol] + N-(2-Formyl-3-Chlorophenyl) Anthranilic Acid [cytosol]

1003. Tolfenamic Acid M4A diffusion extracellular to periplasm
   Tolfenamic Acid M4A [extracellular space] <=> Tolfenamic Acid M4A [periplasm]

1004. Glucuronate transport in via proton symport Tolfenamic Acid M4A, periplasmatic
   proton [periplasm] + Tolfenamic Acid M4A [periplasm] => proton [cytosol] + Tolfenamic Acid M4A [cytosol]

1005. N-(2-Methyl-3- Chloro-4-Hydroxyphenyl)-Anthranilic Acid  diffusion extracellular to periplasm
   N-(2-Methyl-3- Chloro-4-Hydroxyphenyl)-Anthranilic Acid [extracellular space] <=> N-(2-Methyl-3- Chloro-4-Hydroxyphenyl)-Anthranilic Acid [periplasm]

1006. Glucuronate transport in via proton symport N-(2-Methyl-3- Chloro-4-Hydroxyphenyl)-Anthranilic Acid, periplasmatic
   proton [periplasm] + N-(2-Methyl-3- Chloro-4-Hydroxyphenyl)-Anthranilic Acid [periplasm] => proton [cytosol] + N-(2-Methyl-3- Chloro-4-Hydroxyphenyl)-Anthranilic Acid [cytosol]

1007. Tolfenamic Acid M5A diffusion extracellular to periplasm
   Tolfenamic Acid M5A [extracellular space] <=> Tolfenamic Acid M5A [periplasm]

1008. Glucuronate transport in via proton symport Tolfenamic Acid M5A, periplasmatic
   proton [periplasm] + Tolfenamic Acid M5A [periplasm] => proton [cytosol] + Tolfenamic Acid M5A [cytosol]

1009. Tolfenamic Acid M5B diffusion extracellular to periplasm
   Tolfenamic Acid M5B [extracellular space] <=> Tolfenamic Acid M5B [periplasm]

1010. Glucuronate transport in via proton symport Tolfenamic Acid M5B, periplasmatic
   proton [periplasm] + Tolfenamic Acid M5B [periplasm] => proton [cytosol] + Tolfenamic Acid M5B [cytosol]

1011. N-(2-Methyl-3-Chloro-5-Hydroxyphenyl)-Anthranilic Acid  diffusion extracellular to periplasm
   N-(2-Methyl-3-Chloro-5-Hydroxyphenyl)-Anthranilic Acid [extracellular space] <=> N-(2-Methyl-3-Chloro-5-Hydroxyphenyl)-Anthranilic Acid [periplasm]

1012. Glucuronate transport in via proton symport N-(2-Methyl-3-Chloro-5-Hydroxyphenyl)-Anthranilic Acid, periplasmatic
   proton [periplasm] + N-(2-Methyl-3-Chloro-5-Hydroxyphenyl)-Anthranilic Acid [periplasm] => proton [cytosol] + N-(2-Methyl-3-Chloro-5-Hydroxyphenyl)-Anthranilic Acid [cytosol]

1013. beta-glucuronidase reaction product export N-(2-Methyl-3-Chloro-5-Hydroxyphenyl)-Anthranilic Acid, periplasmatic
   N-(2-Methyl-3-Chloro-5-Hydroxyphenyl)-Anthranilic Acid [cytosol] => N-(2-Methyl-3-Chloro-5-Hydroxyphenyl)-Anthranilic Acid [periplasm]

1014. N-(2-Carboxy-3-Chlorophenyl)-Anthranilic Acid  diffusion extracellular to periplasm
   N-(2-Carboxy-3-Chlorophenyl)-Anthranilic Acid [extracellular space] <=> N-(2-Carboxy-3-Chlorophenyl)-Anthranilic Acid [periplasm]

1015. Glucuronate transport in via proton symport N-(2-Carboxy-3-Chlorophenyl)-Anthranilic Acid, periplasmatic
   proton [periplasm] + N-(2-Carboxy-3-Chlorophenyl)-Anthranilic Acid [periplasm] => proton [cytosol] + N-(2-Carboxy-3-Chlorophenyl)-Anthranilic Acid [cytosol]

1016. N-(2-Methyl-3-Chloro-4-Metoxyphenyl)-Anthranilic Acid  diffusion extracellular to periplasm
   N-(2-Methyl-3-Chloro-4-Metoxyphenyl)-Anthranilic Acid [extracellular space] <=> N-(2-Methyl-3-Chloro-4-Metoxyphenyl)-Anthranilic Acid [periplasm]

1017. Glucuronate transport in via proton symport N-(2-Methyl-3-Chloro-4-Metoxyphenyl)-Anthranilic Acid, periplasmatic
   proton [periplasm] + N-(2-Methyl-3-Chloro-4-Metoxyphenyl)-Anthranilic Acid [periplasm] => proton [cytosol] + N-(2-Methyl-3-Chloro-4-Metoxyphenyl)-Anthranilic Acid [cytosol]

1018. beta-glucuronidase reaction product export Tolfenamic Acid, periplasmatic
   Tolfenamic Acid [cytosol] => Tolfenamic Acid [periplasm]

1019. Tolfenamic Acid diffusion extracellular to periplasm
   Tolfenamic Acid [extracellular space] <=> Tolfenamic Acid [periplasm]

1020. Telmisartan Glucuronide diffusion extracellular to periplasm
   Telmisartan Glucuronide [extracellular space] <=> Telmisartan Glucuronide [periplasm]

1021. Glucuronate transport in via proton symport Telmisartan Glucuronide, periplasmatic
   proton [periplasm] + Telmisartan Glucuronide [periplasm] => proton [cytosol] + Telmisartan Glucuronide [cytosol]

1022. beta-glucuronidase reaction product export Telmisartan, periplasmatic
   Telmisartan [cytosol] => Telmisartan [periplasm]

1023. Telmisartan diffusion extracellular to periplasm
   Telmisartan [extracellular space] <=> Telmisartan [periplasm]

1024. beta-glucuronidase reaction product export thiomethyl-conjugate-acetaminophen, periplasmatic
   thiomethyl-conjugate-acetaminophen [cytosol] => thiomethyl-conjugate-acetaminophen [periplasm]

1025. thiomethyl-conjugate-acetaminophen diffusion extracellular to periplasm
   thiomethyl-conjugate-acetaminophen [extracellular space] <=> thiomethyl-conjugate-acetaminophen [periplasm]

1026. Trimethylamine N-oxide diffusion extracellular to periplasm
   Trimethylamine N-oxide [extracellular space] <=> Trimethylamine N-oxide [periplasm]

1027. trimethylamine diffusion extracellular to periplasm
   trimethylamine [extracellular space] <=> trimethylamine [periplasm]

1028. Tolcapone N-Acetyl Amino Glucuronide diffusion extracellular to periplasm
   Tolcapone N-Acetyl Amino Glucuronide [extracellular space] <=> Tolcapone N-Acetyl Amino Glucuronide [periplasm]

1029. Glucuronate transport in via proton symport Tolcapone N-Acetyl Amino Glucuronide, periplasmatic
   proton [periplasm] + Tolcapone N-Acetyl Amino Glucuronide [periplasm] => proton [cytosol] + Tolcapone N-Acetyl Amino Glucuronide [cytosol]

1030. beta-glucuronidase reaction product export Tolcapone N-Acetyl Amino Metabolite, periplasmatic
   Tolcapone N-Acetyl Amino Metabolite [cytosol] => Tolcapone N-Acetyl Amino Metabolite [periplasm]

1031. Tolcapone N-Acetyl Amino Metabolite diffusion extracellular to periplasm
   Tolcapone N-Acetyl Amino Metabolite [extracellular space] <=> Tolcapone N-Acetyl Amino Metabolite [periplasm]

1032. Tolcapone Amine Glucuronide diffusion extracellular to periplasm
   Tolcapone Amine Glucuronide [extracellular space] <=> Tolcapone Amine Glucuronide [periplasm]

1033. Glucuronate transport in via proton symport Tolcapone Amine Glucuronide, periplasmatic
   proton [periplasm] + Tolcapone Amine Glucuronide [periplasm] => proton [cytosol] + Tolcapone Amine Glucuronide [cytosol]

1034. beta-glucuronidase reaction product export Tolcapone Amine Derivative, periplasmatic
   Tolcapone Amine Derivative [cytosol] => Tolcapone Amine Derivative [periplasm]

1035. Tolcapone Amine Derivative diffusion extracellular to periplasm
   Tolcapone Amine Derivative [extracellular space] <=> Tolcapone Amine Derivative [periplasm]

1036. Tolcapone 3-Beta-D-Glucuronide diffusion extracellular to periplasm
   Tolcapone 3-Beta-D-Glucuronide [extracellular space] <=> Tolcapone 3-Beta-D-Glucuronide [periplasm]

1037. Glucuronate transport in via proton symport Tolcapone 3-Beta-D-Glucuronide, periplasmatic
   proton [periplasm] + Tolcapone 3-Beta-D-Glucuronide [periplasm] => proton [cytosol] + Tolcapone 3-Beta-D-Glucuronide [cytosol]

1038. beta-glucuronidase reaction product export Tolcapone?Ñ?è, periplasmatic
   Tolcapone [cytosol] => Tolcapone [periplasm]

1039. Tolcapone?Ñ?è diffusion extracellular to periplasm
   Tolcapone [extracellular space] <=> Tolcapone [periplasm]

1040. beta-glucuronidase reaction product export Tempol Hydroxylamine, periplasmatic
   Tempol Hydroxylamine [cytosol] => Tempol Hydroxylamine [periplasm]

1041. Tempol Hydroxylamine diffusion extracellular to periplasm
   Tempol Hydroxylamine [extracellular space] <=> Tempol Hydroxylamine [periplasm]

1042. Tempol 1-O-Glucuronide And 4-O-Glucoside diffusion extracellular to periplasm
   Tempol 1-O-Glucuronide And 4-O-Glucoside [extracellular space] <=> Tempol 1-O-Glucuronide And 4-O-Glucoside [periplasm]

1043. Glucuronate transport in via proton symport Tempol 1-O-Glucuronide And 4-O-Glucoside, periplasmatic
   proton [periplasm] + Tempol 1-O-Glucuronide And 4-O-Glucoside [periplasm] => proton [cytosol] + Tempol 1-O-Glucuronide And 4-O-Glucoside [cytosol]

1044. Tempol 4-O-Glucuronide diffusion extracellular to periplasm
   Tempol 4-O-Glucuronide [extracellular space] <=> Tempol 4-O-Glucuronide [periplasm]

1045. Glucuronate transport in via proton symport Tempol 4-O-Glucuronide, periplasmatic
   proton [periplasm] + Tempol 4-O-Glucuronide [periplasm] => proton [cytosol] + Tempol 4-O-Glucuronide [cytosol]

1046. beta-glucuronidase reaction product export Tempol 4-O-Glucoside, periplasmatic
   Tempol 4-O-Glucoside [cytosol] => Tempol 4-O-Glucoside [periplasm]

1047. Tempol 4-O-Glucoside diffusion extracellular to periplasm
   Tempol 4-O-Glucoside [extracellular space] <=> Tempol 4-O-Glucoside [periplasm]

1048. Trehalose diffusion extracellular to periplasm
   Trehalose [extracellular space] <=> Trehalose [periplasm]

1049. trehalose transport via PEP:Pyr PTS, periplasmatic, EC 2.7.1.69
   Phosphoenolpyruvate [cytosol] + Trehalose [periplasm] => Pyruvate [cytosol] + alpha,alpha-Trehalose 6-phosphate [cytosol]

1050. L-tryptophan diffusion extracellular to periplasm
   L-tryptophan [extracellular space] <=> L-tryptophan [periplasm]

1051. L-tryptophan reversible transport via proton symport, periplasmatic
   proton [periplasm] + L-tryptophan [periplasm] <=> proton [cytosol] + L-tryptophan [cytosol]

1052. thiomethyl-sulphoxide-acetaminophen-glucuronide diffusion extracellular to periplasm
   thiomethyl-sulphoxide-acetaminophen-glucuronide [extracellular space] <=> thiomethyl-sulphoxide-acetaminophen-glucuronide [periplasm]

1053. Glucuronate transport in via proton symport thiomethyl-sulphoxide-acetaminophen-glucuronide, periplasmatic
   proton [periplasm] + thiomethyl-sulphoxide-acetaminophen-glucuronide [periplasm] => proton [cytosol] + thiomethyl-sulphoxide-acetaminophen-glucuronide [cytosol]

1054. thiosulfate(2-) diffusion extracellular to periplasm
   thiosulfate(2-) [extracellular space] <=> thiosulfate(2-) [periplasm]

1055. thiosulfate transport via ABC system, periplasmatic, EC 3.6.3.25
   ATP [cytosol] + Water [cytosol] + thiosulfate(2-) [periplasm] => ADP [cytosol] + proton [cytosol] + hydrogenphosphate [cytosol] + thiosulfate(2-) [cytosol]

1056. tetradecanoate (n-C14:0) diffusion extracellular to periplasm
   tetradecanoate (n-C14:0) [extracellular space] <=> tetradecanoate (n-C14:0) [periplasm]

1057. Tetradecanoate transport via proton symport, periplasmatic
   proton [periplasm] + tetradecanoate (n-C14:0) [periplasm] => proton [cytosol] + tetradecanoate (n-C14:0) [cytosol]

1058. L-tyrosine diffusion extracellular to periplasm
   L-tyrosine [extracellular space] <=> L-tyrosine [periplasm]

1059. L-tyrosine reversible transport via proton symport, periplasmatic
   proton [periplasm] + L-tyrosine [periplasm] <=> proton [cytosol] + L-tyrosine [cytosol]

1060. uracil diffusion extracellular to periplasm
   uracil [extracellular space] <=> uracil [periplasm]

1061. uracil transport in via proton symport, periplasmatic
   proton [periplasm] + uracil [periplasm] => proton [cytosol] + uracil [cytosol]

1062. Uridine diffusion extracellular to periplasm
   Uridine [extracellular space] <=> Uridine [periplasm]

1063. Uridine Transport in via Proton Symport Reversible, periplasmatic
   proton [periplasm] + Uridine [periplasm] <=> proton [cytosol] + Uridine [cytosol]

1064. Uridine Transport in via Sodium Symport, periplasmatic
   Sodium [periplasm] + Uridine [periplasm] => Sodium [cytosol] + Uridine [cytosol]

1065. L-valine diffusion extracellular to periplasm
   L-valine [extracellular space] <=> L-valine [periplasm]

1066. L-valine transport via ABC system, periplasmatic
   ATP [cytosol] + Water [cytosol] + L-valine [periplasm] => ADP [cytosol] + proton [cytosol] + hydrogenphosphate [cytosol] + L-valine [cytosol]

1067. L-valine reversible transport via proton symport, periplasmatic
   proton [periplasm] + L-valine [periplasm] <=> proton [cytosol] + L-valine [cytosol]

1068. L-Valine Transport in via Sodium Symport, periplasmatic
   Sodium [periplasm] + L-valine [periplasm] => Sodium [cytosol] + L-valine [cytosol]

1069. Xanthine diffusion extracellular to periplasm
   Xanthine [extracellular space] <=> Xanthine [periplasm]

1070. xanthine transport in via proton symport, periplasmatic
   proton [periplasm] + Xanthine [periplasm] => proton [cytosol] + Xanthine [cytosol]

1071. xanthosine diffusion extracellular to periplasm
   xanthosine [extracellular space] <=> xanthosine [periplasm]

1072. Xanthosine transport via proton symport (periplasm), periplasmatic
   proton [periplasm] + xanthosine [periplasm] <=> proton [cytosol] + xanthosine [cytosol]

1073. aldehydo-D-xylose diffusion extracellular to periplasm
   aldehydo-D-xylose [extracellular space] <=> aldehydo-D-xylose [periplasm]

1074. D-xylose transport via ABC system, periplasmatic
   ATP [cytosol] + Water [cytosol] + aldehydo-D-xylose [periplasm] => ADP [cytosol] + proton [cytosol] + hydrogenphosphate [cytosol] + aldehydo-D-xylose [cytosol]

1075. D-Xylose Reversible Transport, periplasmatic
   aldehydo-D-xylose [periplasm] <=> aldehydo-D-xylose [cytosol]

1076. Zinc diffusion extracellular to periplasm
   Zinc [extracellular space] <=> Zinc [periplasm]

1077. zinc transport via ABC system, periplasmatic, EC 3.6.3.5
   ATP [cytosol] + Water [cytosol] + Zinc [periplasm] => ADP [cytosol] + proton [cytosol] + hydrogenphosphate [cytosol] + Zinc [cytosol]